Reactions with no subsystem in Octadecabacter temperatus (part 2 of 2)
Subsystem of KBase model GCF_001187845.1, a genome-scale metabolic model of Octadecabacter temperatus. It holds 192 reactions and 183 genes.

90. 4-methyl-hexanoyl-ACP:malonyl-[acyl-carrier-protein] C-acyltransferase (decarboxylating) (rxn05363_c0), EC 2.3.1.0
   Malonyl-acyl-carrierprotein- + 4-methyl-hexanoyl-ACP -> CO2 + ACP + 6-methyl-3-oxo-octanoyl-ACP  (cytosol)
   Genes: OSB_RS09165 and OSB_RS09640 and OSB_RS11695

91. 6-methyl-3-oxo-octanoyl-ACP:NADP+ oxidoreductase (rxn05364_c0), EC 1.1.1.0
   NADPH + H+ + 6-methyl-3-oxo-octanoyl-ACP <-> NADP + 6-methyl-3-hydroxy-octanoyl-ACP  (cytosol)
   Genes: OSB_RS09655 and OSB_RS11550 and OSB_RS06895 and OSB_RS14510

92. 6-methyl-3-hydroxy-octanoyl-ACP hydro-lyase (rxn05365_c0), EC 4.2.1.0
   6-methyl-3-hydroxy-octanoyl-ACP -> H2O + 6-methyl-trans-oct-2-enoyl-ACP  (cytosol)

93. 6-methyl-trans-oct-2-enoyl-ACP:NAD+ oxidoreductase (A-specific) (rxn05434_c0), EC 1.3.1.0
   NADH + H+ + 6-methyl-trans-oct-2-enoyl-ACP -> NAD + 6-methyl-octanoyl-ACP  (cytosol)
   Genes: OSB_RS12150 and OSB_RS08100

94. 6-methyl-octanoyl-ACP:malonyl-[acyl-carrier-protein] C-acyltransferase (decarboxylating) (rxn05367_c0), EC 2.3.1.0
   Malonyl-acyl-carrierprotein- + 6-methyl-octanoyl-ACP -> CO2 + ACP + 8-methyl-3-oxo-decanoyl-ACP  (cytosol)
   Genes: OSB_RS09165 and OSB_RS09640 and OSB_RS11695

95. 8-methyl-3-oxo-decanoyl-ACP:NADP+ oxidoreductase (rxn05368_c0), EC 1.1.1.0
   NADPH + H+ + 8-methyl-3-oxo-decanoyl-ACP <-> NADP + 8-methyl-3-hydroxy-decanoyl-ACP  (cytosol)
   Genes: OSB_RS09655 and OSB_RS11550 and OSB_RS06895 and OSB_RS14510

96. 8-methyl-3-hydroxy-decanoyl-ACP hydro-lyase (rxn05369_c0), EC 4.2.1.0
   8-methyl-3-hydroxy-decanoyl-ACP -> H2O + 8-methyl-trans-dec-2-enoyl-ACP  (cytosol)

97. 8-methyl-trans-dec-2-enoyl-ACP:NAD+ oxidoreductase (A-specific) (rxn05435_c0), EC 1.3.1.0
   NADH + H+ + 8-methyl-trans-dec-2-enoyl-ACP -> NAD + 8-methyl-decanoyl-ACP  (cytosol)
   Genes: OSB_RS12150 and OSB_RS08100

98. 8-methyl-decanoyl-ACP:malonyl-[acyl-carrier-protein] C-acyltransferase (decarboxylating) (rxn05371_c0), EC 2.3.1.0
   Malonyl-acyl-carrierprotein- + 8-methyl-decanoyl-ACP -> CO2 + ACP + 10-methyl-3-oxo-dodecanoyl-ACP  (cytosol)
   Genes: OSB_RS09165 and OSB_RS09640 and OSB_RS11695

99. 10-methyl-3-oxo-dodecanoyl-ACP:NADP+ oxidoreductase (rxn05372_c0), EC 1.1.1.0
   NADPH + H+ + 10-methyl-3-oxo-dodecanoyl-ACP <-> NADP + 10-methyl-3-hydroxy-dodecanoyl-ACP  (cytosol)
   Genes: OSB_RS14510 and OSB_RS09655 and OSB_RS06895 and OSB_RS11550

100. 10-methyl-3-hydroxy-dodecanoyl-ACP hydro-lyase (rxn05373_c0), EC 4.2.1.0
   10-methyl-3-hydroxy-dodecanoyl-ACP -> H2O + 10-methyl-trans-dodec-2-enoyl-ACP  (cytosol)

101. 10-methyl-trans-dodec-2-enoyl-ACP:NAD+ oxidoreductase (A-specific) (rxn05436_c0), EC 1.3.1.0
   NADH + H+ + 10-methyl-trans-dodec-2-enoyl-ACP -> NAD + 10-methyl-dodecanoyl-ACP  (cytosol)
   Genes: OSB_RS12150 and OSB_RS08100

102. 10-methyl-dodecanoyl-ACP:malonyl-[acyl-carrier-protein] C-acyltransferase (decarboxylating) (rxn05375_c0), EC 2.3.1.0
   Malonyl-acyl-carrierprotein- + 10-methyl-dodecanoyl-ACP -> CO2 + ACP + 12-methyl-3-oxo-tetra-decanoyl-ACP  (cytosol)
   Genes: OSB_RS09165 and OSB_RS09640 and OSB_RS11695

103. 12-methyl-3-oxo-tetra-decanoyl-ACP:NADP+ oxidoreductase (rxn05376_c0), EC 1.1.1.0
   NADPH + H+ + 12-methyl-3-oxo-tetra-decanoyl-ACP <-> NADP + 12-methyl-3-hydroxy-tetra-decanoyl-ACP  (cytosol)
   Genes: OSB_RS14510 and OSB_RS11550 and OSB_RS06895 and OSB_RS09655

104. 12-methyl-3-hydroxy-tetra-decanoyl-ACP hydro-lyase (rxn05377_c0), EC 4.2.1.0
   12-methyl-3-hydroxy-tetra-decanoyl-ACP -> H2O + 12-methyl-trans-tetra-dec-2-enoyl-ACP  (cytosol)

105. 12-methyl-trans-tetra-dec-2-enoyl-ACP:NAD+ oxidoreductase (A-specific) (rxn05437_c0), EC 1.3.1.0
   NADH + H+ + 12-methyl-trans-tetra-dec-2-enoyl-ACP -> NAD + 12-methyl-tetra-decanoyl-ACP  (cytosol)
   Genes: OSB_RS12150 and OSB_RS08100

106. 12-methyl-tetra-decanoyl-ACP:malonyl-[acyl-carrier-protein] C-acyltransferase (decarboxylating) (rxn05379_c0), EC 2.3.1.0
   Malonyl-acyl-carrierprotein- + 12-methyl-tetra-decanoyl-ACP -> CO2 + ACP + 14-methyl-3-oxo-hexa-decanoyl-ACP  (cytosol)
   Genes: OSB_RS09165 and OSB_RS09640 and OSB_RS11695

107. 14-methyl-3-oxo-hexa-decanoyl-ACP:NADP+ oxidoreductase (rxn05380_c0), EC 1.1.1.0
   NADPH + H+ + 14-methyl-3-oxo-hexa-decanoyl-ACP <-> NADP + 14-methyl-3-hydroxy-hexa-decanoyl-ACP  (cytosol)
   Genes: OSB_RS14510 and OSB_RS09655 and OSB_RS06895 and OSB_RS11550

108. 14-methyl-3-hydroxy-hexa-decanoyl-ACP hydro-lyase (rxn05381_c0), EC 4.2.1.0
   14-methyl-3-hydroxy-hexa-decanoyl-ACP -> H2O + 14-methyl-trans-hexa-dec-2-enoyl-ACP  (cytosol)

109. 14-methyl-trans-hexa-dec-2-enoyl-ACP:NAD+ oxidoreductase (A-specific) (rxn05438_c0), EC 1.3.1.0
   NADH + H+ + 14-methyl-trans-hexa-dec-2-enoyl-ACP -> NAD + 14-methyl-hexa-decanoyl-ACP  (cytosol)
   Genes: OSB_RS12150 and OSB_RS08100

110. citrate hydroxymutase (rxn00973_c0), EC 4.2.1.3
   Citrate <-> Isocitrate  (cytosol)
   Genes: OSB_RS09815 and OSB_RS16280

111. DNA replication (rxn13783_c0)
   -> DNA replication  (cytosol)
   Genes: OSB_RS09200 and OSB_RS03660 and OSB_RS02700 and OSB_RS07500 and OSB_RS05325 and OSB_RS00010 and OSB_RS00020 and OSB_RS00005 and OSB_RS10905 and OSB_RS00895 and OSB_RS13955 and OSB_RS06765 and OSB_RS03415 and OSB_RS07540 and OSB_RS10855 and OSB_RS10740 and OSB_RS09195 and OSB_RS04490 and OSB_RS01185

112. aminopeptidase (rxn12637_c0), EC 3.4.13.18
   H2O + gly-asp-L <-> Glycine + L-Aspartate  (cytosol)
   Genes: OSB_RS00670 or OSB_RS09055 or OSB_RS05610 or OSB_RS00490

113. Gly-Phe aminopeptidase (rxn12846_c0), EC 3.4.11.2
   H2O + Gly-Phe <-> Glycine + L-Phenylalanine  (cytosol)
   Genes: OSB_RS00670 or OSB_RS09055 or OSB_RS05610 or OSB_RS00490

114. aminopeptidase (rxn12641_c0), EC 3.4.13.18
   H2O + L-alanylglycine <-> Glycine + L-Alanine  (cytosol)
   Genes: OSB_RS00670 or OSB_RS09055 or OSB_RS05610 or OSB_RS00490

115. Gly-Try aminopeptidase (rxn12847_c0), EC 3.4.11.2
   H2O + Gly-Tyr <-> Glycine + L-Tyrosine  (cytosol)
   Genes: OSB_RS00670 or OSB_RS09055 or OSB_RS05610 or OSB_RS00490

116. aminopeptidase (rxn12646_c0), EC 3.4.13.18
   H2O + Gly-Gln <-> Glycine + L-Glutamine  (cytosol)
   Genes: OSB_RS00670 or OSB_RS09055 or OSB_RS05610 or OSB_RS00490

117. Gly-Cys aminopeptidase (rxn12844_c0), EC 3.4.11.2
   H2O + Gly-Cys <-> Glycine + L-Cysteine  (cytosol)
   Genes: OSB_RS00670 or OSB_RS09055 or OSB_RS05610 or OSB_RS00490

118. methionyl aminopeptidase (rxn12634_c0)
   H2O + gly-glu-L <-> L-Glutamate + Glycine  (cytosol)
   Genes: OSB_RS00670 or OSB_RS09055 or OSB_RS05610 or OSB_RS00490

119. 10-Formyltetrahydrofolate:L-glutamate ligase (ADP-forming) (rxn01210_c0), EC 6.3.2.12, 6.3.2.17
   ATP + L-Glutamate + 10-Formyltetrahydrofolate -> ADP + Phosphate + H+ + 10-Formyl-THF-L-glutamate  (cytosol)
   Genes: OSB_RS00590

120. methionyl aminopeptidase (rxn12640_c0)
   H2O + ala-L-glu-L <-> L-Glutamate + L-Alanine  (cytosol)
   Genes: OSB_RS00670 or OSB_RS09055 or OSB_RS05610 or OSB_RS00490

121. 4-Hydroxy-L-glutamate:2-oxoglutarate aminotransferase (rxn02339_c0), EC 2.6.1.23
   2-Oxoglutarate + 4-Hydroxy-L-glutamate <-> L-Glutamate + 4-Hydroxy-2-oxoglutarate  (cytosol)
   Genes: OSB_RS00745 and OSB_RS04845 and OSB_RS08115 and OSB_RS07590 and OSB_RS03920 and OSB_RS14985

122. gamma-glutamyltranspeptidase family protein (rxn02792_c0), EC 2.3.2.2
   L-Glutamate + H+ + L-3-Cyanoalanine -> H2O + CO2 + gamma-Glutamyl-3-aminopropiononitrile  (cytosol)
   Genes: OSB_RS14905

123. methionyl aminopeptidase (rxn12644_c0)
   H2O + ala-L-Thr-L <-> L-Alanine + L-Threonine  (cytosol)
   Genes: OSB_RS00670 or OSB_RS09055 or OSB_RS05610 or OSB_RS00490

124. aminopeptidase (rxn12639_c0), EC 3.4.13.18
   H2O + Ala-Gln <-> L-Alanine + L-Glutamine  (cytosol)
   Genes: OSB_RS00670 or OSB_RS09055 or OSB_RS05610 or OSB_RS00490

125. aminopeptidase (rxn12633_c0), EC 3.4.13.18
   H2O + ala-L-asp-L <-> L-Alanine + L-Aspartate  (cytosol)
   Genes: OSB_RS00670 or OSB_RS09055 or OSB_RS05610 or OSB_RS00490

126. aminopeptidase (rxn12642_c0), EC 3.4.13.18
   H2O + Ala-His <-> L-Alanine + L-Histidine  (cytosol)
   Genes: OSB_RS00670 or OSB_RS09055 or OSB_RS05610 or OSB_RS00490

127. methionyl aminopeptidase (rxn12636_c0)
   H2O + H+ + met-L-ala-L <-> L-Alanine + L-Methionine  (cytosol)
   Genes: OSB_RS00670 or OSB_RS09055 or OSB_RS05610 or OSB_RS00490

128. aminopeptidase (rxn12635_c0), EC 3.4.13.18
   H2O + Gly-Met <-> Glycine + L-Methionine  (cytosol)
   Genes: OSB_RS00670 or OSB_RS09055 or OSB_RS05610 or OSB_RS00490

129. Gly-Leu aminopeptidase (rxn12845_c0), EC 3.4.11.2
   H2O + Gly-Leu <-> Glycine + L-Leucine  (cytosol)
   Genes: OSB_RS00670 or OSB_RS09055 or OSB_RS05610 or OSB_RS00490

130. methionyl aminopeptidase (rxn12645_c0)
   H2O + gly-asn-L <-> Glycine + L-Asparagine  (cytosol)
   Genes: OSB_RS00670 or OSB_RS09055 or OSB_RS05610 or OSB_RS00490

131. NAD kinase (dTTP) (rxn10060_c0), EC 2.7.1.23
   NAD + TTP <-> NADP + H+ + dTDP  (cytosol)
   Genes: OSB_RS11355

132. methionyl aminopeptidase (rxn12638_c0)
   H2O + gly-pro-L -> Glycine + L-Proline  (cytosol)
   Genes: OSB_RS00670 or OSB_RS09055 or OSB_RS05610 or OSB_RS00490

133. (S)-2-methylbutanoyl-CoA:oxygen 2,3-oxidoreductase (rxn02268_c0), EC 1.3.99.2
   O2 + 2 2-Methylbutyryl-CoA <-> 2 H2O + 2 Tiglyl-CoA  (cytosol)
   Genes: OSB_RS07805 or OSB_RS15300

134. FACOAL150(anteiso) (rxn05248_c0), EC 6.2.1.3
   ATP + CoA + fa4 -> PPi + AMP + fa4coa  (cytosol)
   Genes: OSB_RS01785

135. NCAIR synthetase and NCAIR mutase (rxn05229_c0)
   ATP + H2CO3 + AIR -> ADP + Phosphate + H+ + 5'-Phosphoribosyl-4-carboxy-5-aminoimidazole  (cytosol)
   Genes: OSB_RS03305 and OSB_RS03300

136. 14-methyl-trans-pentadec-2-enoyl-ACP:NAD+ oxidoreductase (A-specific) (rxn05450_c0), EC 1.3.1.0
   NADH + H+ + 14-methyl-trans-pentadec-2-enoyl-ACP -> NAD + 14-methyl-pentadecanoyl-ACP  (cytosol)
   Genes: OSB_RS12150 and OSB_RS08100

137. Acetyl-CoA:carbon-dioxide ligase (ADP-forming) (rxn06673_c0), EC 6.4.1.2
   Acetyl-CoA + Carboxybiotin-carboxyl-carrier protein -> Malonyl-CoA + Holo-[carboxylase]  (cytosol)
   Genes: OSB_RS00595 and OSB_RS14175

138. 10-methyl-trans-undec-2-enoyl-ACP:NAD+ oxidoreductase (A-specific) (rxn05448_c0), EC 1.3.1.0
   NADH + H+ + 10-methyl-trans-undec-2-enoyl-ACP -> NAD + 10-methyl-undecanoyl-ACP  (cytosol)
   Genes: OSB_RS12150 and OSB_RS08100

139. 10-methyl-undecanoyl-ACP:malonyl-[acyl-carrier-protein] C-acyltransferase (decarboxylating) (rxn05425_c0), EC 2.3.1.0
   Malonyl-acyl-carrierprotein- + 10-methyl-undecanoyl-ACP -> CO2 + ACP + 12-methyl-3-oxo-tridecanoyl-ACP  (cytosol)
   Genes: OSB_RS09165 and OSB_RS09640 and OSB_RS11695

140. 12-methyl-3-oxo-tridecanoyl-ACP:NADP+ oxidoreductase (rxn05426_c0), EC 1.1.1.0
   NADPH + H+ + 12-methyl-3-oxo-tridecanoyl-ACP <-> NADP + 12-methyl-3-hydroxy-tridecanoyl-ACP  (cytosol)
   Genes: OSB_RS14510 and OSB_RS11550 and OSB_RS06895 and OSB_RS09655

141. 6-methyl-trans-hept-2-enoyl-ACP:NAD+ oxidoreductase (A-specific) (rxn05446_c0), EC 1.3.1.0
   NADH + H+ + 6-methyl-trans-hept-2-enoyl-ACP -> NAD + 6-methyl-heptanoyl-ACP  (cytosol)
   Genes: OSB_RS12150 and OSB_RS08100

142. 6-methyl-heptanoyl-ACP:malonyl-[acyl-carrier-protein] C-acyltransferase (decarboxylating) (rxn05417_c0), EC 2.3.1.0
   Malonyl-acyl-carrierprotein- + 6-methyl-heptanoyl-ACP -> CO2 + ACP + 8-methyl-3-oxo-nonanoyl-ACP  (cytosol)
   Genes: OSB_RS09165 and OSB_RS09640 and OSB_RS11695

143. 8-methyl-3-oxo-nonanoyl-ACP:NADP+ oxidoreductase (rxn05418_c0), EC 1.1.1.0
   NADPH + H+ + 8-methyl-3-oxo-nonanoyl-ACP <-> NADP + 8-methyl-3-hydroxy-nonanoyl-ACP  (cytosol)
   Genes: OSB_RS14510 and OSB_RS11550 and OSB_RS06895 and OSB_RS09655

144. guanylate kinase (GMP:dATP) (rxn09562_c0)
   H+ + dATP + GMP <-> GDP + dADP  (cytosol)
   Genes: OSB_RS07105 and OSB_RS12350

145. RNA transcription (rxn13784_c0)
   -> RNA transcription  (cytosol)
   Genes: OSB_RS01060 and OSB_RS13645 and OSB_RS11970 and OSB_RS01500 and OSB_RS01605 and OSB_RS01265 and OSB_RS15670 and OSB_RS15565 and OSB_RS04495 and OSB_RS01270

146. Ferrocytochrome-c:oxygen oxidoreductase (rxn00058_c0), EC 1.7.2.1, 1.9.3.1
   O2 + 4 H+ + 4 Cytochrome c2+ <-> 2 H2O + 4 Cytochrome c3+  (cytosol)
   Genes: OSB_RS03685 or OSB_RS01950 or OSB_RS10795 or OSB_RS01940 or OSB_RS01935 or OSB_RS03705

147. aldehyde dehydrogenase (aminoacetaldehyde, NAD) (rxn05735_c0)
   H2O + NAD + Aminoacetaldehyde -> NADH + Glycine + 2 H+  (cytosol)
   Genes: OSB_RS13310 and OSB_RS07720

148. aminopeptidase (rxn12643_c0), EC 3.4.13.18
   H2O + Ala-Leu -> L-Alanine + L-Leucine  (cytosol)
   Genes: OSB_RS00670 or OSB_RS09055 or OSB_RS05610 or OSB_RS00490

149. FACOAL170(anteiso) (rxn05251_c0), EC 6.2.1.3
   ATP + CoA + fa12 -> PPi + AMP + fa12coa  (cytosol)
   Genes: OSB_RS01785

150. 2-octaprenyl-6-methoxyphenol hydroxylase (rxn12224_c0)
   O2 + 2-Octaprenyl-6-methoxyphenol -> H2O + 2-Octaprenyl-6-methoxy-1,4-benzoquinone  (cytosol)
   Genes: OSB_RS14960 and OSB_RS10845

151. Protein biosynthesis (rxn13782_c0)
   -> Protein biosynthesis  (cytosol)
   Genes: OSB_RS01505 and OSB_RS01335 and OSB_RS07985 and OSB_RS14820 and OSB_RS01375 and OSB_RS14070 and OSB_RS09865 and OSB_RS01260 and OSB_RS14060 and OSB_RS01420 and OSB_RS01405 and OSB_RS00985 and OSB_RS07680 and OSB_RS04370 and OSB_RS15025 and OSB_RS03515 and OSB_RS14045 and OSB_RS01325 and OSB_RS01495 and OSB_RS04395 and OSB_RS01365 and OSB_RS01430 and OSB_RS02715 and OSB_RS03380 and OSB_RS08035 and OSB_RS05590 and OSB_RS01425 and OSB_RS01415 and OSB_RS04755 and OSB_RS09675 and OSB_RS01450 and OSB_RS02500 and OSB_RS11670 and OSB_RS01320 and OSB_RS01410 and OSB_RS07585 and OSB_RS08200 and OSB_RS01370 and OSB_RS01355 and OSB_RS01360 and OSB_RS14065 and OSB_RS13660 and OSB_RS01295 and OSB_RS13630 and OSB_RS01440 and OSB_RS01400 and OSB_RS14695 and OSB_RS09215 and OSB_RS04925 and OSB_RS04105 and OSB_RS07275 and OSB_RS01290 and OSB_RS01330 and OSB_RS01610 and OSB_RS07580 and OSB_RS09155 and OSB_RS04180 and OSB_RS13665 and OSB_RS07685 and OSB_RS01255 and OSB_RS14000 and OSB_RS01445 and OSB_RS01490 and OSB_RS09680 and OSB_RS04375 and OSB_RS03035 and OSB_RS11435 and OSB_RS06565 and OSB_RS09685 and OSB_RS01245 and OSB_RS01435 and OSB_RS16250 and OSB_RS01475 and OSB_RS04765

152. Adenosine 3',5'-bisphosphate 3'-phosphohydrolase (rxn00137_c0), EC 3.1.3.7
   H2O + Adenosine 3-5-bisphosphate -> Phosphate + AMP  (cytosol)
   Genes: OSB_RS15490

153. acyl-CoA dehydrogenase (decanoyl-CoA) (rxn10012_c0)
   NADH + H+ + (2E)-Decenoyl-CoA -> NAD + Decanoyl-CoA  (cytosol)
   Genes: OSB_RS07805

154. ATP:D-fructose 6-phosphotransferase (rxn00547_c0), EC 2.7.1.1, 2.7.1.4
   ATP + D-Fructose <-> ADP + H+ + D-fructose-6-phosphate  (cytosol)
   Genes: OSB_RS04320 and OSB_RS13540

155. D-glucose-6-phosphate aldose-ketose-isomerase (rxn00558_c0), EC 5.3.1.9
   D-glucose-6-phosphate <-> D-fructose-6-phosphate  (cytosol)
   Genes: OSB_RS07920

156. 2-Acetolactate methylmutase (rxn02187_c0), EC 5.4.99.3
   ALCTT <-> 2-Oxo-3-hydroxyisovalerate  (cytosol)
   Genes: OSB_RS04810

157. 3-Oxooctodecanoyl-ACP:malonyl-[acyl-carrier-protein] C-acyltransferase (decarboxylating) (rxn05460_c0), EC 2.3.1.0
   hexadecanoyl-acp + Malonyl-acyl-carrierprotein- -> CO2 + ACP + 3-Oxooctodecanoyl-ACP  (cytosol)
   Genes: OSB_RS09165 and OSB_RS09640 and OSB_RS11695

158. 3-Hydroxyoctodecanoyl-ACP:NADP+ oxidoreductase (rxn05461_c0), EC 1.1.1.0
   NADPH + H+ + 3-Oxooctodecanoyl-ACP <-> NADP + 3-Hydroxyoctodecanoyl-ACP  (cytosol)
   Genes: OSB_RS14510 and OSB_RS11550 and OSB_RS06895 and OSB_RS09655

159. trans-Octodec-2-enoyl-ACP hydro-lyase (rxn05462_c0), EC 4.2.1.0
   3-Hydroxyoctodecanoyl-ACP -> H2O + trans-Octodec-2-enoyl-ACP  (cytosol)

160. trans-Octodec-2-enoyl-ACP:NAD+ oxidoreductase (A-specific) (rxn05464_c0), EC 1.3.1.0
   NADH + H+ + trans-Octodec-2-enoyl-ACP -> NAD + Octodecanoyl-ACP  (cytosol)
   Genes: OSB_RS12150 and OSB_RS08100

161. rxn04132 (rxn04132_c0)
   H2O + 5-Hydroxyisourate -> CO2 + H+ + (R)-Allantoin  (cytosol)

162. ATP:5-dehydro-2-deoxy-D-gluconate 6-phosphotransferase (rxn03932_c0)
   ATP + DKH <-> ADP + H+ + DKHP  (cytosol)
   Genes: OSB_RS13010 and OSB_RS13015

163. FACOAL140(ISO) (rxn05247_c0), EC 6.2.1.3
   ATP + CoA + fa1 -> PPi + AMP + fa1coa  (cytosol)
   Genes: OSB_RS01785

164. 4-methyl-trans-pent-2-enoyl-ACP:NAD+ oxidoreductase (A-specific) (rxn05445_c0), EC 1.3.1.0
   NADH + H+ + 4-methyl-trans-pent-2-enoyl-ACP -> NAD + 4-methyl-pentanoyl-ACP  (cytosol)
   Genes: OSB_RS12150 and OSB_RS08100

165. 4-methyl-pentanoyl-ACP:malonyl-[acyl-carrier-protein] C-acyltransferase (decarboxylating) (rxn05413_c0), EC 2.3.1.0
   Malonyl-acyl-carrierprotein- + 4-methyl-pentanoyl-ACP -> CO2 + ACP + 6-methyl-3-oxo-heptanoyl-ACP  (cytosol)
   Genes: OSB_RS09165 and OSB_RS09640 and OSB_RS11695

166. 6-methyl-3-oxo-heptanoyl-ACP:NADP+ oxidoreductase (rxn05414_c0), EC 1.1.1.0
   NADPH + H+ + 6-methyl-3-oxo-heptanoyl-ACP <-> NADP + 6-methyl-3-hydroxy-heptanoyl-ACP  (cytosol)
   Genes: OSB_RS14510 and OSB_RS09655 and OSB_RS06895 and OSB_RS11550

167. 12-methyl-trans-tridec-2-enoyl-ACP:NAD+ oxidoreductase (A-specific) (rxn05449_c0), EC 1.3.1.0
   NADH + H+ + 12-methyl-trans-tridec-2-enoyl-ACP -> NAD + 12-methyl-tridecanoyl-ACP  (cytosol)
   Genes: OSB_RS12150 and OSB_RS08100

168. 12-methyl-tridecanoyl-ACP:malonyl-[acyl-carrier-protein] C-acyltransferase (decarboxylating) (rxn05429_c0), EC 2.3.1.0
   Malonyl-acyl-carrierprotein- + 12-methyl-tridecanoyl-ACP -> CO2 + ACP + 14-methyl-3-oxo-pentadecanoyl-ACP  (cytosol)
   Genes: OSB_RS09165 and OSB_RS09640 and OSB_RS11695

169. 14-methyl-3-oxo-pentadecanoyl-ACP:NADP+ oxidoreductase (rxn05430_c0), EC 1.1.1.0
   NADPH + H+ + 14-methyl-3-oxo-pentadecanoyl-ACP <-> NADP + 14-methyl-3-hydroxy-pentadecanoyl-ACP  (cytosol)
   Genes: OSB_RS09655 and OSB_RS11550 and OSB_RS06895 and OSB_RS14510

170. peptide-methionine:thioredoxin-disulfide S-oxidoreductase (rxn07438_c0), EC 1.8.4.12
   H2O + trdox + Peptide-L-methionine <-> trdrd + Peptide-L-methionine (R)-S-oxide  (cytosol)
   Genes: OSB_RS05560 and OSB_RS15960

171. Glycerone phosphate phosphohydrolase (alkaline optimum) (rxn00743_c0), EC 3.1.3.1, 3.1.3.2
   H2O + Glycerone-phosphate -> Phosphate + Glycerone  (cytosol)
   Genes: OSB_RS08820 and OSB_RS05635 and OSB_RS03100 and OSB_RS14815 and OSB_RS12335 and OSB_RS12830 and OSB_RS16345 and OSB_RS03465 and OSB_RS01720 and OSB_RS10395

172. glycerol-3-phosphate: acyl-coa acyltransferase (16:0) (rxn10202_c0), EC 2.3.1.15
   H+ + Glycerol-3-phosphate + Palmitoyl-CoA -> CoA + 1-hexadecanoyl-sn-glycerol 3-phosphate  (cytosol)
   Genes: OSB_RS09160 and OSB_RS14275

173. palmitoyl-1-acylglycerol-3-phosphate O-acyltransferase (rxn10211_c0), EC 2.3.1.51
   Palmitoyl-CoA + 1-hexadecanoyl-sn-glycerol 3-phosphate -> CoA + 1,2-dihexadecanoyl-sn-glycerol 3-phosphate  (cytosol)
   Genes: OSB_RS07630 and OSB_RS12240

174. 4a-hydroxytetrahydrobiopterin hydro-lyase (rxn03236_c0), EC 4.2.1.96
   4a-Hydroxytetrahydrobiopterin <-> H2O + Dihydrobiopterin  (cytosol)
   Genes: OSB_RS00695

175. FACOAL170(ISO) (rxn05252_c0), EC 6.2.1.3
   ATP + CoA + fa11 -> PPi + AMP + fa11coa  (cytosol)
   Genes: OSB_RS01785

176. FACOAL150(ISO) (rxn05249_c0), EC 6.2.1.3
   ATP + CoA + fa3 -> PPi + AMP + fa3coa  (cytosol)
   Genes: OSB_RS01785

177. Dihydrolipoamide:NAD+ oxidoreductase (rxn01241_c0), EC 1.8.1.4
   NAD + Dihydrolipoamide <-> NADH + H+ + Lipoamide  (cytosol)
   Genes: OSB_RS08380 or OSB_RS02255

178. 8-methyl-trans-non-2-enoyl-ACP:NAD+ oxidoreductase (A-specific) (rxn05447_c0), EC 1.3.1.0
   NADH + H+ + 8-methyl-trans-non-2-enoyl-ACP -> NAD + 8-methyl-nonanoyl-ACP  (cytosol)
   Genes: OSB_RS12150 and OSB_RS08100

179. 8-methyl-nonanoyl-ACP:malonyl-[acyl-carrier-protein] C-acyltransferase (decarboxylating) (rxn05421_c0), EC 2.3.1.0
   Malonyl-acyl-carrierprotein- + 8-methyl-nonanoyl-ACP -> CO2 + ACP + 10-methyl-3-oxo-undecanoyl-ACP  (cytosol)
   Genes: OSB_RS09165 and OSB_RS09640 and OSB_RS11695

180. 10-methyl-3-oxo-undecanoyl-ACP:NADP+ oxidoreductase (rxn05422_c0), EC 1.1.1.0
   NADPH + H+ + 10-methyl-3-oxo-undecanoyl-ACP <-> NADP + 10-methyl-3-hydroxy-undecanoyl-ACP  (cytosol)
   Genes: OSB_RS14510 and OSB_RS09655 and OSB_RS06895 and OSB_RS11550

181. acyl-CoA dehydrogenase (dodecanoyl-CoA) (rxn10013_c0)
   NADH + H+ + (2E)-Dodecenoyl-CoA -> NAD + Lauroyl-CoA  (cytosol)
   Genes: OSB_RS07805

182. rxn04133 (rxn04133_c0)
   H2O + 5-Hydroxyisourate -> CO2 + H+ + Allantoin  (cytosol)

183. Nomega,Nomega'-dimethyl-L-arginine dimethylamidohydrolase (rxn01819_c0), EC 3.5.3.18
   H2O + NG,NG-Dimethyl-L-arginine -> Citrulline + (CH3)2NH  (cytosol)
   Genes: OSB_RS13985 and OSB_RS09820

184. 2-Methylpropanoyl-CoA:oxygen 2,3-oxidoreductase (rxn01923_c0), EC 1.3.99.2
   O2 + 2 Isobutyryl-CoA -> 2 H2O + 2 Methacrylyl-CoA  (cytosol)
   Genes: OSB_RS15300

185. menaquinone biosynthesis protein-related (rxn04675_c0), EC 2.5.1.64, 4.1.1.71, 4.1.3.-
   2-Oxoglutarate + H+ + Isochorismate -> CO2 + Pyruvate + SHCHC  (cytosol)

186. 2-Acetolactate pyruvate-lyase (carboxylating) (rxn02185_c0), EC 2.2.1.6
   TPP + ALCTT <-> Pyruvate + 2-Hydroxyethyl-ThPP  (cytosol)
   Genes: OSB_RS09405 and OSB_RS09390

187. (S)-2-Aceto-2-hydroxybutanoate pyruvate-lyase (carboxylating) (rxn03194_c0), EC 2.2.1.6
   2-Oxobutyrate + 2-Hydroxyethyl-ThPP <-> TPP + 2-Aceto-2-hydroxybutanoate  (cytosol)
   Genes: OSB_RS09405 and OSB_RS09390

188. 4-amino-5-hydroxymethyl-2-methylpyrimidine synthetase (rxn09997_c0)
   H2O + AIR -> 0.5 O2 + Phosphate + H+ + Glycolaldehyde + Toxopyrimidine  (cytosol)

189. rxn12008 (rxn12008_c0), EC 2.5.1.-
   Isopentenyldiphosphate + all-trans-Heptaprenyl diphosphate -> PPi + H+ + Farnesylfarnesylgeraniol  (cytosol)

190. stearoyl-cardiolipin synthase (rxn10336_c0)
   2 Phosphatidylglycerol dioctadecanoyl -> Glycerol + Stearoylcardiolipin (B. subtilis)  (cytosol)

191. Spermidine synthase (rxn13085_c0)
   S-Adenosyl-L-methionine + Putrescine -> CO2 + 5-Methylthioadenosine + Spermidine  (cytosol)

192. S-Adenosyl-L-methionine hydrolase (rxn00125_c0), EC 3.3.1.2
   H+ + 5-Methylthioadenosine + L-Homoserine -> H2O + S-Adenosyl-L-methionine  (cytosol)